MetaCyc:L-leucine degradation I in an organism or community that the file does not name
Subsystem of Model Exported from COBRA Toolbox (emilpaulitz/PCM), a genome-scale metabolic model of an organism or community that the file does not name. It holds 4 reactions and 15 genes.

- alpha-Ketoglutarate, 2-Oxoglutarate + L-Leucine <=> Glutamate + 4-Methyl-2-oxopentanoate in the chloroplast. L-Leucine:2-oxoglutarate aminotransferase (EC 2.6.1.42), encoded by LOC101245812 or LOC101265804.
- NAD+ + CoA + 4-Methyl-2-oxopentanoate => NADH + CO2, carbon dioxide + 3-Methylbutanoyl-CoA in the chloroplast. 4-methyl-2-oxopentanoate:NAD+ oxidoreductase (CoA-mehtylpropanoylating) (EC 1.2.1.25), encoded by Potri.T029700 or Potri.010G011300 or Potri.005G185400 or Potri.008G219650 or Potri.008G219700 or Potri.005G064000 or Potri.008G100800. Evidence and GPR from Uniprot or BRENDA
- (S)-3-Hydroxy-3-methylglutaryl-CoA => H2O, water + 3-Methylglutaconyl-CoA in the chloroplast. (S)-3-hydroxy-3-methylglutaryl-CoA hydro-lyase (trans-3-methylglutaconyl-CoA-forming) (EC 4.2.1.18), encoded by Potri.001G153300 or Potri.003G080800. Evidence and GPR from Uniprot or BRENDA
- (S)-3-Hydroxy-3-methylglutaryl-CoA => [FA0705] CoA 2:0 [Acetyl coenzyme A] + 4 H+, proton + Acetoacetate in the chloroplast. (S)-3-hydroxy-3-methylglutaryl-CoA acetoacetate-lyase (acetyl-CoA-forming) (EC 4.1.3.4), encoded by Potri.001G274100 or Potri.009G068600 or Potri.006G036800 or Potri.016G035100. Evidence and GPR from Uniprot or BRENDA